Transport, ABC system in an organism or community that the file does not name
Subsystem of SRR9274579.asm1 (Gibbons-Lab/2021_microbiome_course_data), a genome-scale metabolic model of an organism or community that the file does not name. It holds 5 reactions and 8 genes.
The model file names no subsystems; reactions are grouped by the subsystem or pathway that their identifiers have in BiGG, VMH, KEGG or MetaCyc, so a group may be only a fragment of its pathway.

1. GABA transport via ABC system  periplasm (4ABUTabcpp)
   4-Aminobutanoate [periplasm] + ATP [cytosol] + H2O [cytosol] → 4-Aminobutanoate [cytosol] + ADP [cytosol] + H+ [cytosol] + Phosphate [cytosol]
   Genes: k141_634_76

2. L Alaninylglutamate  LalaLglu  transport via ABC system  periplasm (ALAGLUabcpp)
   L-alanine-L-glutamate [periplasm] + ATP [cytosol] + H2O [cytosol] → L-alanine-L-glutamate [cytosol] + ADP [cytosol] + H+ [cytosol] + Phosphate [cytosol]
   Genes: k141_1188_214 and k141_1188_216 and k141_227_1 and k141_779_2

3. Phenylacetaldehyde transport via ABC system  periplasm (PACALtabcpp)
   ATP [cytosol] + H2O [cytosol] + Phenylacetaldehyde [periplasm] → ADP [cytosol] + H+ [cytosol] + Phenylacetaldehyde [cytosol] + Phosphate [cytosol]
   Genes: k141_494_1

4. Phenyl ethylamine transport via ABC system  periplasm (PEAtabcpp)
   ATP [cytosol] + H2O [cytosol] + Phenethylamine [periplasm] → ADP [cytosol] + H+ [cytosol] + Phenethylamine [cytosol] + Phosphate [cytosol]
   Genes: k141_494_1

5. Urea transport via ABC system (periplasm) (UREAabcpp)
   ATP [cytosol] + H2O [cytosol] + Urea [periplasm] → ADP [cytosol] + H+ [cytosol] + Phosphate [cytosol] + Urea [cytosol]
   Genes: k141_600_1 and k141_600_2

Genes: k141_634_76, k141_1188_214, k141_1188_216, k141_227_1, k141_779_2, k141_494_1, k141_600_1, k141_600_2